One subsystem of AGORA2 Bifidobacterium longum subsp longum CMCC P0001, a genome-scale metabolic model of Bifidobacterium longum subsp longum CMCC P0001, version 2.01: 131 reactions and 30 genes.

reaction | equation | compartment | EC | gene rule | PMID
myristoyl-1-acylglycerol-3-phosphate O-acyltransferase | 1-tetradecanoyl-sn-glycerol 3-phosphate + Tetradecanoyl-CoA (n-C14:0CoA) => CoA + 1,2-ditetradecanoyl-sn-glycerol 3-phosphate | cytosol | 2.3.1.51 | F778_RS0103900 or F778_RS0104945 | -
CDP-diacylglycerol synthetase (n-C14:0) | CTP + H+ + 1,2-ditetradecanoyl-sn-glycerol 3-phosphate => CDP-1,2-ditetradecanoylglycerol + Diphosphate | cytosol | 2.7.7.41 | F778_RS0106665 | -
Phosphatidylglycerol synthase (n-C14:0) | CDP-1,2-ditetradecanoylglycerol + Glycerol 3-phosphate => CMP + H+ + Phosphatidylglycerophosphate (ditetradecanoyl, n-C14:0) | cytosol | 2.7.8.5 | F778_RS0101420 or F778_RS0104880 or WP_013140883.1 | -
palmitoyl-1-acylglycerol-3-phosphate O-acyltransferase | 1-hexadecanoyl-sn-glycerol 3-phosphate + Palmitoyl-CoA (n-C16:0CoA) => CoA + 1,2-dihexadecanoyl-sn-glycerol 3-phosphate | cytosol | 2.3.1.51 | F778_RS0104945 or F778_RS0103900 | -
CDP-diacylglycerol synthetase (n-C16:0) | CTP + H+ + 1,2-dihexadecanoyl-sn-glycerol 3-phosphate => CDP-1,2-dihexadecanoylglycerol + Diphosphate | cytosol | 2.7.7.41 | F778_RS0106665 | -
Phosphatidylglycerol synthase (n-C16:0) | CDP-1,2-dihexadecanoylglycerol + Glycerol 3-phosphate => CMP + H+ + Phosphatidylglycerophosphate (dihexadecanoyl, n-C16:0) | cytosol | 2.7.8.5 | F778_RS0101420 or F778_RS0104880 or WP_013140883.1 | -
anteisopentadecanoyl-1-acylglycerol-3-phosphate O-acyltransferase | 1-anteisopentadecanoyl-sn-glycerol 3-phosphate (12-methyl-tetradecanoyl, anteiso-C15) + fa4coa,Anteiso-C15:0 CoA Anteisopentadecanoyl-CoA => CoA + H+ + 1,2-dianteisopentadecanoyl-sn-glycerol 3-phosphate (12-methyl-tetradecanoyl, anteiso-C15) | cytosol | 2.3.1.51 | F778_RS0103900 or F778_RS0104945 | -
anteisopentadecanoyl-phosphatidate cytidylyltransferase | CTP + H+ + 1,2-dianteisopentadecanoyl-sn-glycerol 3-phosphate (12-methyl-tetradecanoyl, anteiso-C15) => CDP-1,2-dianteisopentadecanoylglycerol (12-methyl-tetradecanoyl, anteiso-C15) + Diphosphate | cytosol | 2.7.7.41 | F778_RS0106665 | -
anteisopentadecanoyl-CDPdiacylglycerolsn-glycerol-3-phosphate 3-phosphatidyltransferase | CDP-1,2-dianteisopentadecanoylglycerol (12-methyl-tetradecanoyl, anteiso-C15) + Glycerol 3-phosphate => CMP + H+ + Phosphatidylglycerophosphate (12-methyl-tetradecanoyl, anteiso-C15) | cytosol | 2.7.8.5 | F778_RS0104880 or F778_RS0101420 or WP_013140883.1 | -
isotetradecanoyl-1-acylglycerol-3-phosphate O-acyltransferase | 1-isotetradecanoyl-sn-glycerol 3-phosphate (12-methyl-tridecanoyl, iso-C14) + fa1coa,Iso-C14:0 CoA Isotetradecanoyl-CoA => CoA + H+ + 1,2-diisotetradecanoyl-sn-glycerol 3-phosphate (12-methyl-tridecanoyl, iso-C14) | cytosol | 2.3.1.51 | F778_RS0104945 or F778_RS0103900 | -
isotetradecanoyl-phosphatidate cytidylyltransferase | CTP + H+ + 1,2-diisotetradecanoyl-sn-glycerol 3-phosphate (12-methyl-tridecanoyl, iso-C14) => CDP-1,2-diisotetradecanoylglycerol (12-methyl-tridecanoyl, iso-C14) + Diphosphate | cytosol | 2.7.7.41 | F778_RS0106665 | -
isotetradecanoyl-CDPdiacylglycerolsn-glycerol-3-phosphate 3-phosphatidyltransferase | CDP-1,2-diisotetradecanoylglycerol (12-methyl-tridecanoyl, iso-C14) + Glycerol 3-phosphate => CMP + H+ + Phosphatidylglycerophosphate (12-methyltridecanoyl, iso-C14) | cytosol | 2.7.8.5 | WP_013140883.1 or F778_RS0104880 or F778_RS0101420 | -
isopentadecanoyl-1-acylglycerol-3-phosphate O-acyltransferase | 1-isopentadecanoyl-sn-glycerol 3-phosphate (13-methyl-tetradecanoyl, iso-C15) + fa3coa,Iso-C15:0 CoA Isopentadecanoyl-CoA => CoA + H+ + 1,2-diisopentadecanoyl-sn-glycerol 3-phosphate (13-methyl-tetradecanoyl, iso-C15) | cytosol | 2.3.1.51 | F778_RS0104945 or F778_RS0103900 | -
isopentadecanoyl-phosphatidate cytidylyltransferase | CTP + H+ + 1,2-diisopentadecanoyl-sn-glycerol 3-phosphate (13-methyl-tetradecanoyl, iso-C15) => CDP-1,2-diisopentadecanoylglycerol (13-methyl-tetradecanoyl, iso-C15) + Diphosphate | cytosol | 2.7.7.41 | F778_RS0106665 | -
isopentadecanoyl-CDPdiacylglycerolsn-glycerol-3-phosphate 3-phosphatidyltransferase | CDP-1,2-diisopentadecanoylglycerol (13-methyl-tetradecanoyl, iso-C15) + Glycerol 3-phosphate => CMP + H+ + Phosphatidylglycerophosphate (13-methyltetradecanoyl, iso-C15) | cytosol | 2.7.8.5 | F778_RS0104880 or F778_RS0101420 or WP_013140883.1 | -
isohexadecanoyl-1-acylglycerol-3-phosphate O-acyltransferase | 1-isohexadecanoyl-sn-glycerol 3-phosphate (14-methyl-pentadecanoyl, iso-C16) + fa6coa,Iso-C16:0 CoA Isohexadecanoyl-CoA => CoA + H+ + 1,2-diisohexadecanoyl-sn-glycerol 3-phosphate (14-methyl-pentadecanoyl, iso-C16) | cytosol | 2.3.1.51 | F778_RS0104945 or F778_RS0103900 | -
isohexadecanoyl-phosphatidate cytidylyltransferase | CTP + H+ + 1,2-diisohexadecanoyl-sn-glycerol 3-phosphate (14-methyl-pentadecanoyl, iso-C16) => CDP-1,2-diisohexadecanoylglycerol (14-methyl-pentadecanoyl, iso-C16) + Diphosphate | cytosol | 2.7.7.41 | F778_RS0106665 | -
isohexadecanoyl-CDPdiacylglycerolsn-glycerol-3-phosphate 3-phosphatidyltransferase | CDP-1,2-diisohexadecanoylglycerol (14-methyl-pentadecanoyl, iso-C16) + Glycerol 3-phosphate => CMP + H+ + Phosphatidylglycerophosphate (14-methylpentadecanoyl, iso-C16) | cytosol | 2.7.8.5 | F778_RS0104880 or F778_RS0101420 or WP_013140883.1 | -
1-tetradecanoyl-sn-glycerol 3-phosphate O-acyltransferase (n-C12:0) | 1-acyl-sn-glycerol 3-phosphate(2-) + Dodecanoyl-ACP (n-C12:0ACP) => acyl carrier protein + 1,2-didodecanoyl-sn-glycerol 3-phosphate | cytosol | 2.3.1.51 | F778_RS0103900 or F778_RS0104945 | -
CDP-diacylglycerol synthetase (n-C12:0) | CTP + H+ + 1,2-didodecanoyl-sn-glycerol 3-phosphate => CDP-1,2-didodecanoylglycerol + Diphosphate | cytosol | 2.7.7.41 | F778_RS0106665 | -
Phosphatidylglycerol synthase (n-C12:0) | CDP-1,2-didodecanoylglycerol + Glycerol 3-phosphate => CMP + H+ + Phosphatidylglycerophosphate (didodecanoyl, n-C12:0) | cytosol | 2.7.8.5 | WP_013140883.1 or F778_RS0101420 or F778_RS0104880 | -
1-tetradecanoyl-sn-glycerol 3-phosphate O-acyltransferase (n-C14:0) | 1-tetradecanoyl-sn-glycerol 3-phosphate + Myristoyl-ACP (n-C14:0ACP) => acyl carrier protein + 1,2-ditetradecanoyl-sn-glycerol 3-phosphate | cytosol | 2.3.1.51 | F778_RS0103900 or F778_RS0104945 | -
1-tetradec-7-enoyl-sn-glycerol 3-phosphate O-acyltransferase (n-C14:1) | 1-tetradec-7-enoyl-sn-glycerol 3-phosphate + cis-tetradec-7-enoyl-[acyl-carrier protein] (n-C14:1) => acyl carrier protein + 1,2-ditetradec-7-enoyl-sn-glycerol 3-phosphate | cytosol | 2.3.1.51 | F778_RS0104945 or F778_RS0103900 | -
CDP-diacylglycerol synthetase (n-C14:1) | CTP + H+ + 1,2-ditetradec-7-enoyl-sn-glycerol 3-phosphate => CDP-1,2-ditetradec-7-enoylglycerol + Diphosphate | cytosol | 2.7.7.41 | F778_RS0106665 | -
Phosphatidylglycerol synthase (n-C14:1) | CDP-1,2-ditetradec-7-enoylglycerol + Glycerol 3-phosphate => CMP + H+ + Phosphatidylglycerophosphate (ditetradec-7-enoyl, n-C14:1) | cytosol | 2.7.8.5 | F778_RS0104880 or F778_RS0101420 or WP_013140883.1 | -
1-hexadecanoyl-sn-glycerol 3-phosphate O-acyltransferase (n-C16:0) | 1-hexadecanoyl-sn-glycerol 3-phosphate + Palmitoyl-ACP (n-C16:0ACP) => acyl carrier protein + 1,2-dihexadecanoyl-sn-glycerol 3-phosphate | cytosol | 2.3.1.51 | F778_RS0103900 or F778_RS0104945 | -
1-hexadec-7-enoyl-sn-glycerol 3-phosphate O-acyltransferase (n-C16:1) | 1-hexadec-9-enoyl-sn-glycerol 3-phosphate + cis-hexadec-9-enoyl-[acyl-carrier protein] (n-C16:1) => acyl carrier protein + 1,2-dihexadec-9-enoyl-sn-glycerol 3-phosphate | cytosol | 2.3.1.51 | F778_RS0103900 or F778_RS0104945 | -
CDP-diacylglycerol synthetase (n-C16:1) | CTP + H+ + 1,2-dihexadec-9-enoyl-sn-glycerol 3-phosphate => CDP-1,2-dihexadec-9-enoylglycerol + Diphosphate | cytosol | 2.7.7.41 | F778_RS0106665 | -
Phosphatidylglycerol synthase (n-C16:1) | CDP-1,2-dihexadec-9-enoylglycerol + Glycerol 3-phosphate => CMP + H+ + Phosphatidylglycerophosphate (dihexadec-9-enoyl, n-C16:1) | cytosol | 2.7.8.5 | F778_RS0104880 or F778_RS0101420 or WP_013140883.1 | -
1-octadec-7-enoyl-sn-glycerol 3-phosphate O-acyltransferase (n-C18:1) | 1-octadec-11-enoyl-sn-glycerol 3-phosphate + cis-octadec-11-enoyl-[acyl-carrier protein] (n-C18:1) => acyl carrier protein + 1,2-dioctadec-11-enoyl-sn-glycerol 3-phosphate | cytosol | 2.3.1.51 | F778_RS0104945 or F778_RS0103900 | -
CDP-diacylglycerol synthetase (n-C18:1) | CTP + H+ + 1,2-dioctadec-11-enoyl-sn-glycerol 3-phosphate => CDP-1,2-dioctadec-11-enoylglycerol + Diphosphate | cytosol | 2.7.7.41 | F778_RS0106665 | -
Phosphatidylglycerol synthase (n-C18:1) | CDP-1,2-dioctadec-11-enoylglycerol + Glycerol 3-phosphate => CMP + H+ + Phosphatidylglycerophosphate (dioctadec-11-enoyl, n-C18:1) | cytosol | 2.7.8.5 | F778_RS0104880 or F778_RS0101420 or WP_013140883.1 | -
N-Acyl-L-amino-acid amidohydrolase | N-Acyl-L-amino acid + H2O <=> R total + H+ + L-2-Amino acid | cytosol | - | WP_038426031.1 | -
diacylglycerol kinase (n-C12:0) | 1,2-Diacyl-sn-glycerol (didodecanoyl, n-C12:0) + ATP => ADP + H+ + 1,2-didodecanoyl-sn-glycerol 3-phosphate | cytosol | 2.7.1.107 | WP_013140069.1 or WP_013141290.1 or WP_013141258.1 | -
diacylglycerol kinase (n-C14:0) | 1,2-Diacyl-sn-glycerol (ditetradecanoyl, n-C14:0) + ATP => ADP + H+ + 1,2-ditetradecanoyl-sn-glycerol 3-phosphate | cytosol | 2.7.1.107 | WP_013141258.1 or WP_013141290.1 or WP_013140069.1 | -
diacylglycerol kinase (n-C14:1) | 1,2-Diacyl-sn-glycerol (ditetradec-7-enoyl, n-C14:1) + ATP => ADP + H+ + 1,2-ditetradec-7-enoyl-sn-glycerol 3-phosphate | cytosol | 2.7.1.107 | WP_013141258.1 or WP_013141290.1 or WP_013140069.1 | -
diacylglycerol kinase (n-C16:0) | 1,2-Diacyl-sn-glycerol (dihexadecanoyl, n-C16:0) + ATP => ADP + H+ + 1,2-dihexadecanoyl-sn-glycerol 3-phosphate | cytosol | 2.7.1.107 | WP_013140069.1 or WP_013141258.1 or WP_013141290.1 | -
diacylglycerol kinase (n-C16:1) | 1,2-Diacyl-sn-glycerol (dihexadec-9-enoyl, n-C16:1) + ATP => ADP + H+ + 1,2-dihexadec-9-enoyl-sn-glycerol 3-phosphate | cytosol | 2.7.1.107 | WP_013141258.1 or WP_013141290.1 or WP_013140069.1 | -
diacylglycerol kinase (n-C18:0) | 1,2-Diacyl-sn-glycerol (dioctadecanoyl, n-C18:0) + ATP => ADP + H+ + 1,2-dioctadecanoyl-sn-glycerol 3-phosphate | cytosol | 2.7.1.107 | WP_013140069.1 or WP_013141290.1 or WP_013141258.1 | -
CDP-diacylglycerol synthetase (n-C18:0) | CTP + H+ + 1,2-dioctadecanoyl-sn-glycerol 3-phosphate => CDP-1,2-dioctadecanoylglycerol + Diphosphate | cytosol | 2.7.7.41 | F778_RS0106665 | -
Phosphatidylglycerol synthase (n-C18:0) | CDP-1,2-dioctadecanoylglycerol + Glycerol 3-phosphate => CMP + H+ + Phosphatidylglycerophosphate (dioctadecanoyl, n-C18:0) | cytosol | 2.7.8.5 | F778_RS0104880 or F778_RS0101420 or WP_013140883.1 | -
phosphatidylglycerol phosphate phosphatase (n-C18:0) | H2O + Phosphatidylglycerophosphate (dioctadecanoyl, n-C18:0) => Phosphatidylglycerol (dioctadecanoyl, n-C18:0) + phosphate | cytosol | 3.1.3.27 | - | -
stearoyl-cardiolipin synthase | 2 Phosphatidylglycerol (dioctadecanoyl, n-C18:0) <=> cardiolipin (tetraoctadecanoyl, n-C18:0) + Glycerol | cytosol | 2.7.8.- | - | -
anteisoheptadecanoyl-cardiolipin synthase | 2 Phosphatidylglycerol (14-methyl-hexadecanoyl, anteiso-C17) <=> cardiolipin (14-methyl-hexadecanoyl, anteiso-C17) + Glycerol | cytosol | 2.7.8.- | - | -
isoheptadecanoyl-cardiolipin synthase | 2 Phosphatidylglycerol (15-methyl-hexadecanoyl, iso-C17) <=> cardiolipin (15-methyl-hexadecanoyl, iso-C17) + Glycerol | cytosol | 2.7.8.- | - | -
Phosphatidylserine syntase (n-C18:0) | CDP-1,2-dioctadecanoylglycerol + L-serine => CMP + H+ + phosphatidylserine (dioctadecanoyl, n-C18:0) | cytosol | 2.7.8.8 | - | -
Phosphatidylserine decarboxylase (n-C18:0) | H+ + phosphatidylserine (dioctadecanoyl, n-C18:0) => CO2 + phosphatidylethanolamine (dioctadecanoyl, n-C18:0) | cytosol | 4.1.1.65 | - | -
diacylglycerol kinase (n-C18:1) | 1,2-Diacyl-sn-glycerol (dioctadec-11-enoyl, n-C18:1) + ATP => ADP + H+ + 1,2-dioctadec-11-enoyl-sn-glycerol 3-phosphate | cytosol | 2.7.1.107 | WP_013140069.1 or WP_013141290.1 or WP_013141258.1 | -
Ethanolamine-Phosphate Cytidylyltransferase | (2-Aminoethyl)phosphonate + CTP + H+ => CMP-2-aminoethylphosphonate + Diphosphate | cytosol | 2.7.7.14 | F778_RS0100465 | -
Glycerol 1,2-cyclic phosphate 2-glycerophosphohydrolase | Glycerol 1,2-cyclic phosphate + H2O <=> DL-Glyceryl 1-phosphate | cytosol | - | WP_007054177.1 | -
Glycerophosphodiester Phosphodiesterase (Glycerophosphocholine) | sn-Glycero-3-phosphocholine + H2O => Choline + Glycerol 3-phosphate + H+ | cytosol | 3.1.4.2, 3.1.4.46 | (F778_RS0103430 or F778_RS0100130) or WP_007054177.1 | -
Choline dehydrogenase (NADP) | Choline + NADP+ <=> betaine aldehyde + H+ + NADPH | cytosol | - | F778_RS0108910 or WP_013140910.1 | -
glycerol-3-phosphate acyltransferase (C18:0) | Glycerol 3-phosphate + Octadecanoyl-ACP (n-C18:0ACP) => 1-octadecanoyl-sn-glycerol 3-phosphate + acyl carrier protein | cytosol | 2.3.1.15 | - | -
stearoyl-1-acylglycerol-3-phosphate O-acyltransferase | 1-octadecanoyl-sn-glycerol 3-phosphate + Stearoyl-CoA (n-C18:0CoA) => CoA + 1,2-dioctadecanoyl-sn-glycerol 3-phosphate | cytosol | 2.3.1.51 | F778_RS0104945 or F778_RS0103900 | -
1-octadecanoyl-sn-glycerol 3-phosphate O-acyltransferase (n-C18:0) | 1-octadecanoyl-sn-glycerol 3-phosphate + Octadecanoyl-ACP (n-C18:0ACP) => acyl carrier protein + 1,2-dioctadecanoyl-sn-glycerol 3-phosphate | cytosol | 2.3.1.51 | F778_RS0104945 or F778_RS0103900 | -
Lysophospholipase L1 (2-acylglycerophosphotidate, n-C18:0) | 1-octadecanoyl-sn-glycerol 3-phosphate + H2O => Glycerol 3-phosphate + H+ + octadecanoate (n-C18:0) | cytosol | 3.1.1.5 | WP_013139994.1 or F778_RS0107375 | -
anteisoheptadecanoyl-glycerol-3-phosphate O-acyltransferase | fa12coa,Anteiso-C17:0 CoA Anteisoheptadecanoyl-CoA + Glycerol 3-phosphate => 1-anteisoheptadecanoyl-sn-glycerol 3-phosphate (14-methyl-hexadecanoyl, anteiso-C17) + CoA | cytosol | 2.3.1.15 | - | -
anteisoheptadecanoyl-1-acylglycerol-3-phosphate O-acyltransferase | 1-anteisoheptadecanoyl-sn-glycerol 3-phosphate (14-methyl-hexadecanoyl, anteiso-C17) + fa12coa,Anteiso-C17:0 CoA Anteisoheptadecanoyl-CoA => CoA + 1,2-dianteisoheptadecanoyl-sn-glycerol 3-phosphate (14-methyl-hexadecanoyl, anteiso-C17) | cytosol | 2.3.1.51 | F778_RS0104945 or F778_RS0103900 | -
anteisoheptadecanoyl-phosphatidate cytidylyltransferase | CTP + H+ + 1,2-dianteisoheptadecanoyl-sn-glycerol 3-phosphate (14-methyl-hexadecanoyl, anteiso-C17) => CDP-1,2-dianteisoheptadecanoylglycerol (14-methyl-hexadecanoyl, anteiso-C17) + Diphosphate | cytosol | 2.7.7.41 | F778_RS0106665 | -
anteisoheptadecanoyl-CDPdiacylglycerolsn-glycerol-3-phosphate 3-phosphatidyltransferase | CDP-1,2-dianteisoheptadecanoylglycerol (14-methyl-hexadecanoyl, anteiso-C17) + Glycerol 3-phosphate => CMP + H+ + Phosphatidylglycerophosphate (14-methyl-hexadecanoyl, anteiso-C17) | cytosol | 2.7.8.5 | WP_013140883.1 or F778_RS0101420 or F778_RS0104880 | -
anteisoheptadecanoyl-Phosphatidylglycerophosphate phosphohydrolase | H2O + Phosphatidylglycerophosphate (14-methyl-hexadecanoyl, anteiso-C17) => Phosphatidylglycerol (14-methyl-hexadecanoyl, anteiso-C17) + phosphate | cytosol | 3.1.3.27 | - | -
anteisoheptadecanoyl-CDPdiacylglycerol-serine O-phosphatidyltransferase | CDP-1,2-dianteisoheptadecanoylglycerol (14-methyl-hexadecanoyl, anteiso-C17) + L-serine => CMP + H+ + Phosphatidylserine (14-methyl-hexadecanoyl, anteiso-C17) | cytosol | 2.7.8.8 | - | -
anteisoheptadecanoyl-phosphatidylserine decarboxylase | H+ + Phosphatidylserine (14-methyl-hexadecanoyl, anteiso-C17) => CO2 + Phosphatidylethanolamine (14-methyl-hexadecanoyl, anteiso-C17) | cytosol | 4.1.1.65 | - | -
isoheptadecanoyl-glycerol-3-phosphate O-acyltransferase | Glycerol 3-phosphate + fa11coa, Iso-C17:0 CoA Isoheptadecanoyl-CoA => 1-isoheptadecanoyl-sn-glycerol 3-phosphate (15-methyl-hexadecanoyl, iso-C17) + CoA | cytosol | 2.3.1.15 | - | -
isoheptadecanoyl-1-acylglycerol-3-phosphate O-acyltransferase | 1-isoheptadecanoyl-sn-glycerol 3-phosphate (15-methyl-hexadecanoyl, iso-C17) + fa11coa, Iso-C17:0 CoA Isoheptadecanoyl-CoA => CoA + 1,2-diisoheptadecanoyl-sn-glycerol 3-phosphate (15-methyl-hexadecanoyl, iso-C17) | cytosol | 2.3.1.51 | F778_RS0104945 or F778_RS0103900 | -
isoheptadecanoyl-phosphatidate cytidylyltransferase | CTP + H+ + 1,2-diisoheptadecanoyl-sn-glycerol 3-phosphate (15-methyl-hexadecanoyl, iso-C17) => CDP-1,2-diisoheptadecanoylglycerol (15-methyl-hexadecanoyl, iso-C17) + Diphosphate | cytosol | 2.7.7.41 | F778_RS0106665 | -
isoheptadecanoyl-CDPdiacylglycerolsn-glycerol-3-phosphate 3-phosphatidyltransferase | CDP-1,2-diisoheptadecanoylglycerol (15-methyl-hexadecanoyl, iso-C17) + Glycerol 3-phosphate => CMP + H+ + Phosphatidylglycerophosphate (15-methyl-hexadecanoyl, iso-C17) | cytosol | 2.7.8.5 | WP_013140883.1 or F778_RS0104880 or F778_RS0101420 | -
isoheptadecanoyl-Phosphatidylglycerophosphate phosphohydrolase | H2O + Phosphatidylglycerophosphate (15-methyl-hexadecanoyl, iso-C17) => Phosphatidylglycerol (15-methyl-hexadecanoyl, iso-C17) + phosphate | cytosol | 3.1.3.27 | - | -
isoheptadecanoyl-CDPdiacylglycerol-serine O-phosphatidyltransferase | CDP-1,2-diisoheptadecanoylglycerol (15-methyl-hexadecanoyl, iso-C17) + L-serine => CMP + H+ + Phosphatidylserine (15-methyl-hexadecanoyl, iso-C17) | cytosol | 2.7.8.8 | - | -
isoheptadecanoyl-phosphatidylserine decarboxylase | H+ + Phosphatidylserine (15-methyl-hexadecanoyl, iso-C17) => CO2 + Phosphatidylethanolamine (15-methyl-hexadecanoyl, iso-C17) | cytosol | 4.1.1.65 | - | -
glycerol-3-phosphate cytidylyltransferase | CTP + Glycerol 3-phosphate + H+ => CDPglycerol + Diphosphate | cytosol | 2.7.7.39 | - | -
Glycerol-3-Phosphate Dehydrogenase (NAD) | Glycerol 3-phosphate + NAD+ <=> Dihydroxyacetone phosphate + H+ + NADH | cytosol | 1.1.1.94 | F778_RS0103895 or F778_RS0103895 | -
Alkaline Phosphatase | Dihydroxyacetone phosphate + H2O => glycerone + phosphate | cytosol | 3.1.3.1 | WP_038426086.1 or F778_RS0107190 | -
Acyl-CoA:glycerone-phosphate O-acyltransferase | Acyl coenzyme A + Dihydroxyacetone phosphate <=> 1-acylglycerone 3-phosphate(2-) + CoA + H+ | cytosol | - | F778_RS0103985 or WP_007054763.1 | -
glycerol-3-phosphate dehydrogenase (NADP) | Glycerol 3-phosphate + NADP+ => Dihydroxyacetone phosphate + H+ + NADPH | cytosol | 1.1.1.94 | F778_RS0103895 or F778_RS0103895 | -
glycerol-3-phosphate dehydrogenase (ubiquinone-8) | Glycerol 3-phosphate + Ubiquinone-8 => Dihydroxyacetone phosphate + Ubiquinol-8 | cytosol | 1.1.99.5 | WP_013140172.1 | -
glycerol 3 phosphate dehydrogenase FAD irreversible | FAD + Glycerol 3-phosphate => Dihydroxyacetone phosphate + FADH2 | cytosol | - | WP_013140172.1 | -
Glycerophosphodiester glycerophosphohydrolase | Glycerophosphodiester + H2O <=> Glycerol 3-phosphate + H+ + alcohol | cytosol | - | WP_007054177.1 | -
anteisoheptadecanoyl-Diacylglycerol kinase | 1,2-Dianteisoheptadecanoyl-sn-glycerol + ATP => ADP + H+ + 1,2-dianteisoheptadecanoyl-sn-glycerol 3-phosphate (14-methyl-hexadecanoyl, anteiso-C17) | cytosol | 2.7.1.107 | WP_013141258.1 or WP_013141290.1 or WP_013140069.1 | -
anteisopentadecanoyl-Diacylglycerol kinase | 1,2-Dianteisopentadecanoyl-sn-glycerol + ATP => ADP + H+ + 1,2-dianteisopentadecanoyl-sn-glycerol 3-phosphate (12-methyl-tetradecanoyl, anteiso-C15) | cytosol | 2.7.1.107 | WP_013141258.1 or WP_013141290.1 or WP_013140069.1 | -
isoheptadecanoyl-Diacylglycerol kinase | 1,2-Diisoheptadecanoyl-sn-glycerol + ATP => ADP + H+ + 1,2-diisoheptadecanoyl-sn-glycerol 3-phosphate (15-methyl-hexadecanoyl, iso-C17) | cytosol | 2.7.1.107 | WP_013140069.1 or WP_013141258.1 or WP_013141290.1 | -
isohexadecanoyl-Diacylglycerol kinase | 1,2-Diisohexadecanoyl-sn-glycerol + ATP => ADP + H+ + 1,2-diisohexadecanoyl-sn-glycerol 3-phosphate (14-methyl-pentadecanoyl, iso-C16) | cytosol | 2.7.1.107 | WP_013141290.1 or WP_013141258.1 or WP_013140069.1 | -
isopentadecanoyl-Diacylglycerol kinase | 1,2-Diisopentadecanoyl-sn-glycerol + ATP => ADP + H+ + 1,2-diisopentadecanoyl-sn-glycerol 3-phosphate (13-methyl-tetradecanoyl, iso-C15) | cytosol | 2.7.1.107 | WP_013140069.1 or WP_013141290.1 or WP_013141258.1 | -
isotetradecanoyl-Diacylglycerol kinase | 1,2-Diisotetradecanoyl-sn-glycerol + ATP => ADP + H+ + 1,2-diisotetradecanoyl-sn-glycerol 3-phosphate (12-methyl-tridecanoyl, iso-C14) | cytosol | 2.7.1.107 | WP_013141258.1 or WP_013141290.1 or WP_013140069.1 | -
Lysolecithin 2,3-acylmutase | 2-Acyl-Sn-Glycero-3-Phosphocholine <=> lysophosphatidylcholine | cytosol | - | WP_013140347.1 or F778_RS0103790 | -
Lysophospholipase L1 (2-acylglycerophosphotidate, n-C12:0) | 1-acyl-sn-glycerol 3-phosphate(2-) + H2O => laurate + Glycerol 3-phosphate + H+ | cytosol | 3.1.1.5 | WP_013139994.1 or F778_RS0107375 | -
Lysophospholipase L1 (2-acylglycerophosphotidate, n-C14:0) | 1-tetradecanoyl-sn-glycerol 3-phosphate + H2O => Glycerol 3-phosphate + H+ + tetradecanoate (n-C14:0) | cytosol | 3.1.1.5 | WP_013139994.1 or F778_RS0107375 | -
Lysophospholipase L1 (2-acylglycerophosphotidate, n-C14:1) | 1-tetradec-7-enoyl-sn-glycerol 3-phosphate + H2O => Glycerol 3-phosphate + H+ + tetradecenoate (n-C14:1) | cytosol | 3.1.1.5 | WP_013139994.1 or F778_RS0107375 | -
Lysophospholipase L1 (2-acylglycerophosphotidate, n-C16:0) | 1-hexadecanoyl-sn-glycerol 3-phosphate + H2O => Glycerol 3-phosphate + H+ + Hexadecanoate (n-C16:0) | cytosol | 3.1.1.5 | WP_013139994.1 or F778_RS0107375 | -
Lysophospholipase L1 (2-acylglycerophosphotidate, n-C16:1) | 1-hexadec-9-enoyl-sn-glycerol 3-phosphate + H2O => Glycerol 3-phosphate + H+ + Hexadecenoate (n-C16:1) | cytosol | 3.1.1.5 | WP_013139994.1 or F778_RS0107375 | -
Lysophospholipase L1 (2-acylglycerophosphotidate, n-C18:1) | 1-octadec-11-enoyl-sn-glycerol 3-phosphate + H2O => Glycerol 3-phosphate + H+ + octadecenoate (n-C18:1) | cytosol | 3.1.1.5 | WP_013139994.1 or F778_RS0107375 | -
Lysophospholipase L1 (2-acylglycerophosphoethanolamine, n-C12:0) | 1-Acyl-sn-glycero-3-phosphoethanolamine (n-C12:0) + H2O => laurate + sn-Glycero-3-phosphoethanolamine + H+ | cytosol | 3.1.1.5 | WP_013139994.1 or F778_RS0107375 | -
Glycerophosphodiester phosphodiesterase (Glycerophosphoethanolamine) | sn-Glycero-3-phosphoethanolamine + H2O => Ethanolamine + Glycerol 3-phosphate + H+ | cytosol | 3.1.4.46 | (F778_RS0103430 or F778_RS0100130) or WP_007054177.1 | -
Lysophospholipase L1 (2-acylglycerophosphoethanolamine, n-C14:0) | 1-Acyl-sn-glycero-3-phosphoethanolamine (n-C14:0) + H2O => sn-Glycero-3-phosphoethanolamine + H+ + tetradecanoate (n-C14:0) | cytosol | 3.1.1.5 | WP_013139994.1 or F778_RS0107375 | -
Lysophospholipase L1 (2-acylglycerophosphoethanolamine, n-C14:1) | 1-Acyl-sn-glycero-3-phosphoethanolamine (n-C14:1) + H2O => sn-Glycero-3-phosphoethanolamine + H+ + tetradecenoate (n-C14:1) | cytosol | 3.1.1.5 | WP_013139994.1 or F778_RS0107375 | -
Lysophospholipase L1 (2-acylglycerophosphoethanolamine, n-C16:0) | 1-Acyl-sn-glycero-3-phosphoethanolamine (n-C16:0) + H2O => sn-Glycero-3-phosphoethanolamine + H+ + Hexadecanoate (n-C16:0) | cytosol | 3.1.1.5 | WP_013139994.1 or F778_RS0107375 | -
Lysophospholipase L1 (2-acylglycerophosphoethanolamine, n-C16:1) | 1-Acyl-sn-glycero-3-phosphoethanolamine (n-C16:1) + H2O => sn-Glycero-3-phosphoethanolamine + H+ + Hexadecenoate (n-C16:1) | cytosol | 3.1.1.5 | WP_013139994.1 or F778_RS0107375 | -
Lysophospholipase L1 (2-acylglycerophosphoethanolamine, n-C18:0) | 1-Acyl-sn-glycero-3-phosphoethanolamine (n-C18:0) + H2O => sn-Glycero-3-phosphoethanolamine + H+ + octadecanoate (n-C18:0) | cytosol | 3.1.1.5 | WP_013139994.1 or F778_RS0107375 | -
Lysophospholipase L1 (2-acylglycerophosphoethanolamine, n-C18:1) | 1-Acyl-sn-glycero-3-phosphoethanolamine (n-C18:1) + H2O => sn-Glycero-3-phosphoethanolamine + H+ + octadecenoate (n-C18:1) | cytosol | 3.1.1.5 | WP_013139994.1 or F778_RS0107375 | -
Lysophospholipase L1 (2-acylglycerophosphoglycerol, n-C12:0) | 1-Acyl-sn-glycero-3-phosphoglycerol (n-C12:0) + H2O => laurate + Glycerophosphoglycerol + H+ | cytosol | 3.1.1.5 | WP_013139994.1 or F778_RS0107375 | -
Glycerophosphodiester phosphodiesterase (Glycerophosphoglycerol) | Glycerophosphoglycerol + H2O => Glycerol 3-phosphate + Glycerol + H+ | cytosol | 3.1.4.46 | F778_RS0100130 or F778_RS0103430 | -
Lysophospholipase L1 (2-acylglycerophosphoglycerol, n-C14:0) | 1-Acyl-sn-glycero-3-phosphoglycerol (n-C14:0) + H2O => Glycerophosphoglycerol + H+ + tetradecanoate (n-C14:0) | cytosol | 3.1.1.5 | WP_013139994.1 or F778_RS0107375 | -
Lysophospholipase L1 (2-acylglycerophosphoglycerol, n-C14:1) | 1-Acyl-sn-glycero-3-phosphoglycerol (n-C14:1) + H2O => Glycerophosphoglycerol + H+ + tetradecenoate (n-C14:1) | cytosol | 3.1.1.5 | WP_013139994.1 or F778_RS0107375 | -
Lysophospholipase L1 (2-acylglycerophosphoglycerol, n-C16:0) | 1-Acyl-sn-glycero-3-phosphoglycerol (n-C16:0) + H2O => Glycerophosphoglycerol + H+ + Hexadecanoate (n-C16:0) | cytosol | 3.1.1.5 | WP_013139994.1 or F778_RS0107375 | -
Lysophospholipase L1 (2-acylglycerophosphoglycerol, n-C16:1) | 1-Acyl-sn-glycero-3-phosphoglycerol (n-C16:1) + H2O => Glycerophosphoglycerol + H+ + Hexadecenoate (n-C16:1) | cytosol | 3.1.1.5 | WP_013139994.1 or F778_RS0107375 | -
Lysophospholipase L1 (2-acylglycerophosphoglycerol, n-C18:0) | 1-Acyl-sn-glycero-3-phosphoglycerol (n-C18:0) + H2O => Glycerophosphoglycerol + H+ + octadecanoate (n-C18:0) | cytosol | 3.1.1.5 | WP_013139994.1 or F778_RS0107375 | -
Lysophospholipase L1 (2-acylglycerophosphoglycerol, n-C18:1) | 1-Acyl-sn-glycero-3-phosphoglycerol (n-C18:1) + H2O => Glycerophosphoglycerol + H+ + octadecenoate (n-C18:1) | cytosol | 3.1.1.5 | WP_013139994.1 or F778_RS0107375 | -
Lysophospholipase L2 (2-acylglycerophosphotidate, n-C12:0) | 2-dodecanoyl-sn-glycerol 3-phosphate + H2O => laurate + Glycerol 3-phosphate + 2 H+ | cytosol | 3.1.1.5 | WP_013139994.1 or F778_RS0107375 | -
Lysophospholipase L2 (2-acylglycerophosphotidate, n-C14:0) | 2-tetradecanoyl-sn-glycerol 3-phosphate + H2O => Glycerol 3-phosphate + 2 H+ + tetradecanoate (n-C14:0) | cytosol | 3.1.1.5 | WP_013139994.1 or F778_RS0107375 | -
Lysophospholipase L2 (2-acylglycerophosphotidate, n-C14:1) | 2-tetradec-7-enoyl-sn-glycerol 3-phosphate + H2O => Glycerol 3-phosphate + 2 H+ + tetradecenoate (n-C14:1) | cytosol | 3.1.1.5 | WP_013139994.1 or F778_RS0107375 | -
Lysophospholipase L2 (2-acylglycerophosphotidate, n-C16:0) | 2-hexadecanoyl-sn-glycerol 3-phosphate + H2O => Glycerol 3-phosphate + 2 H+ + Hexadecanoate (n-C16:0) | cytosol | 3.1.1.5 | WP_013139994.1 or F778_RS0107375 | -
Lysophospholipase L2 (2-acylglycerophosphotidate, n-C16:1) | 2-hexadec-9-enoyl-sn-glycerol 3-phosphate + H2O => Glycerol 3-phosphate + 2 H+ + Hexadecenoate (n-C16:1) | cytosol | 3.1.1.5 | WP_013139994.1 or F778_RS0107375 | -
Lysophospholipase L2 (2-acylglycerophosphotidate, n-C18:0) | 2-octadecanoyl-sn-glycerol 3-phosphate + H2O => Glycerol 3-phosphate + 2 H+ + octadecanoate (n-C18:0) | cytosol | 3.1.1.5 | WP_013139994.1 or F778_RS0107375 | -
Lysophospholipase L2 (2-acylglycerophosphotidate, n-C18:1) | 2-octadec-11-enoyl-sn-glycerol 3-phosphate + H2O => Glycerol 3-phosphate + 2 H+ + octadecenoate (n-C18:1) | cytosol | 3.1.1.5 | WP_013139994.1 or F778_RS0107375 | -
Lysophospholipase L2 (2-acylglycerophosphoethanolamine, n-C12:0) | 2-Acyl-sn-glycero-3-phosphoethanolamine (n-C12:0) + H2O => laurate + sn-Glycero-3-phosphoethanolamine + H+ | cytosol | 3.1.1.5 | WP_013139994.1 or F778_RS0107375 | -
Lysophospholipase L2 (2-acylglycerophosphoethanolamine, n-C14:0) | 2-Acyl-sn-glycero-3-phosphoethanolamine (n-C14:0) + H2O => sn-Glycero-3-phosphoethanolamine + H+ + tetradecanoate (n-C14:0) | cytosol | 3.1.1.5 | WP_013139994.1 or F778_RS0107375 | -
Lysophospholipase L2 (2-acylglycerophosphoethanolamine, n-C14:1) | 2-Acyl-sn-glycero-3-phosphoethanolamine (n-C14:1) + H2O => sn-Glycero-3-phosphoethanolamine + H+ + tetradecenoate (n-C14:1) | cytosol | 3.1.1.5 | WP_013139994.1 or F778_RS0107375 | -
Lysophospholipase L2 (2-acylglycerophosphoethanolamine, n-C16:0) | 2-Acyl-sn-glycero-3-phosphoethanolamine (n-C16:0) + H2O => sn-Glycero-3-phosphoethanolamine + H+ + Hexadecanoate (n-C16:0) | cytosol | 3.1.1.5 | WP_013139994.1 or F778_RS0107375 | -
Lysophospholipase L2 (2-acylglycerophosphoethanolamine, n-C16:1) | 2-Acyl-sn-glycero-3-phosphoethanolamine (n-C16:1) + H2O => sn-Glycero-3-phosphoethanolamine + H+ + Hexadecenoate (n-C16:1) | cytosol | 3.1.1.5 | WP_013139994.1 or F778_RS0107375 | -
Lysophospholipase L2 (2-acylglycerophosphoethanolamine, n-C18:0) | 2-Acyl-sn-glycero-3-phosphoethanolamine (n-C18:0) + H2O => sn-Glycero-3-phosphoethanolamine + H+ + octadecanoate (n-C18:0) | cytosol | 3.1.1.5 | WP_013139994.1 or F778_RS0107375 | -
Lysophospholipase L2 (2-acylglycerophosphoethanolamine, n-C18:1) | 2-Acyl-sn-glycero-3-phosphoethanolamine (n-C18:1) + H2O => sn-Glycero-3-phosphoethanolamine + H+ + octadecenoate (n-C18:1) | cytosol | 3.1.1.5 | WP_013139994.1 or F778_RS0107375 | -
Lysophospholipase L2 (2-acylglycerophosphoglycerol, n-C12:0) | 2-Acyl-sn-glycero-3-phosphoglycerol (n-C12:0) + H2O => laurate + Glycerophosphoglycerol + H+ | cytosol | 3.1.1.5 | WP_013139994.1 or F778_RS0107375 | -
Lysophospholipase L2 (2-acylglycerophosphoglycerol, n-C14:0) | 2-Acyl-sn-glycero-3-phosphoglycerol (n-C14:0) + H2O => Glycerophosphoglycerol + H+ + tetradecanoate (n-C14:0) | cytosol | 3.1.1.5 | WP_013139994.1 or F778_RS0107375 | -
Lysophospholipase L2 (2-acylglycerophosphoglycerol, n-C14:1) | 2-Acyl-sn-glycero-3-phosphoglycerol (n-C14:1) + H2O => Glycerophosphoglycerol + H+ + tetradecenoate (n-C14:1) | cytosol | 3.1.1.5 | WP_013139994.1 or F778_RS0107375 | -
Lysophospholipase L2 (2-acylglycerophosphoglycerol, n-C16:0) | 2-Acyl-sn-glycero-3-phosphoglycerol (n-C16:0) + H2O => Glycerophosphoglycerol + H+ + Hexadecanoate (n-C16:0) | cytosol | 3.1.1.5 | WP_013139994.1 or F778_RS0107375 | -
Lysophospholipase L2 (2-acylglycerophosphoglycerol, n-C16:1) | 2-Acyl-sn-glycero-3-phosphoglycerol (n-C16:1) + H2O => Glycerophosphoglycerol + H+ + Hexadecenoate (n-C16:1) | cytosol | 3.1.1.5 | WP_013139994.1 or F778_RS0107375 | -
Lysophospholipase L2 (2-acylglycerophosphoglycerol, n-C18:0) | 2-Acyl-sn-glycero-3-phosphoglycerol (n-C18:0) + H2O => Glycerophosphoglycerol + H+ + octadecanoate (n-C18:0) | cytosol | 3.1.1.5 | WP_013139994.1 or F778_RS0107375 | -
Lysophospholipase L2 (2-acylglycerophosphoglycerol, n-C18:1) | 2-Acyl-sn-glycero-3-phosphoglycerol (n-C18:1) + H2O => Glycerophosphoglycerol + H+ + octadecenoate (n-C18:1) | cytosol | 3.1.1.5 | WP_013139994.1 or F778_RS0107375 | -
CTP:N-methylethanolamine-phosphate cytidylyltransferase | N-methylethanolaminium phosphate(1-) + CTP + H+ <=> CDP-N-methylethanolamine + Diphosphate | cytosol | - | F778_RS0105740 or WP_013140211.1 | -
Phosphoethanolamine Cytidyltransferase | CTP + O-phosphonatoethanaminium(1-) + H+ => CDP-ethanolamine(1-) + Diphosphate | cytosol | 2.7.7.14 | F778_RS0100465 | -
Alkyl Acylglycerol Phosphoethanolamine Transferase | 1-alkyl 2-acylglycerol + CDP-ethanolamine(1-) + H+ => 1-alkyl 2-acylglycerol 3-phosphoethanolamine + CMP + H2O | cytosol | - | F778_RS0107605 or WP_029680263.1 | -

Genes: F778_RS0103900, F778_RS0104945, F778_RS0107605, WP_029680263.1, WP_038426031.1, WP_038426086.1, F778_RS0107190, F778_RS0108910, WP_013140910.1, WP_013140069.1, WP_013141290.1, WP_013141258.1, F778_RS0106665, F778_RS0100465, F778_RS0103895, WP_013140172.1, WP_007054177.1, F778_RS0103430, F778_RS0100130, F778_RS0103985, WP_007054763.1, WP_013140347.1, F778_RS0103790, WP_013139994.1, F778_RS0107375, F778_RS0105740, WP_013140211.1, WP_013140883.1, F778_RS0101420, F778_RS0104880

Subsystem: Glycerophospholipid metabolism